Nucleotide salvage pathway in Treponema denticola ASLM
Subsystem of AGORA2 Treponema denticola ASLM, a genome-scale metabolic model of Treponema denticola ASLM, version 2.01. It holds 4 reactions and 3 genes.

- Adenine + 5-Phospho-alpha-D-ribose 1-diphosphate → AMP + Diphosphate in the cytosol. Adenine Phosphoribosyltransferase (EC 2.4.2.7, 2.4.2.8), encoded by HMPREF9729_RS12285.
- Guanine + 5-Phospho-alpha-D-ribose 1-diphosphate → GMP + Diphosphate in the cytosol. Guanine Phosphoribosyltransferase (EC 2.4.2.22, 2.4.2.7, 2.4.2.8), encoded by HMPREF9729_RS11600.
- Hypoxanthine + 5-Phospho-alpha-D-ribose 1-diphosphate → IMP + Diphosphate in the cytosol. Hypoxanthine Phosphoribosyltransferase (Hypoxanthine) (EC 2.4.2.8), encoded by HMPREF9729_RS11600.
- 5-Phospho-alpha-D-ribose 1-diphosphate + uracil → Diphosphate + UMP in the cytosol. uracil phosphoribosyltransferase (EC 2.4.2.9), encoded by HMPREF9729_RS11945 and unknown gene.